# Cardiolipin Biosynthesis CL(10:0/16:0/16:0/18:0) (SMP0004366, PW005164)

Organism: Saccharomyces cerevisiae
Category: Metabolite Pathway / Metabolic

## Summary
The biosynthesis of cardiolipin (CL) begins in the endoplasmic reticulum. Glycerone phosphate interacts with an NADPH resulting in the release of NADP and glycerol 3-phosphate. Glycerol 3-phosphate reacts with glycerol-3-phosphate O-acyltransferase resulting in the release of 1-acyl-sn-glycerol 3-phosphate (lysophosphatidic acid or LysoPA). The resulting compound reacts with an acyl-CoA via lysophosphatidate acyltransferase, resulting in the release of a phosphatidic acid (PA or 1,2-diacyl-sn-glycerol 3-phosphate). Phosphatidic acid is transported to the mitochondrial outer membrane. Once in, it gets transported into the mitochondrial inner membrane. The phosphatidic acid reacts with cytidine triphosphate through a phosphatidate cytidyltransferase resulting in the release of a CDP-diacylglycerol (CDP-DG). The resulting compound reacts with a glycerol 3-phosphate through a CDP-diacylglycerol-glycerol-3-phosphate 3-phosphatidyltransferase resulting in the release of cytidine monophosphate and phosphatidylglycerophosphate (PGP). PGP reacts with phosphatidylglycerophosphatase GEP4 resulting in the release of phosphatidylglycerol (PG). PG reacts with a CDP-DG through a cardiolipin synthase resulting in the release of CL and cytidine monophosphate. Cardiolipin remodelling begins with the removal of an acyl chain to form 1-monolysocardiolipin (1-MLCL) via the lipase Cld1p. This is followed by the enzyme Taz1p transferring an acyl chain from a phospholipid (e.g. phosphatidylcholine) to reform cardiolipin.

## Steps
1. Hydrogen Ion + Glycerone phosphate + NADPH => NADP + Glycerol 3-phosphate
2. (2E)-Hexadecenoyl-CoA + Glycerol 3-phosphate => Coenzyme A + 1-palmitoylglycerol 3-phosphate; catalyst: Glycerol-3-phosphate O-acyltransferase (GPT2, SCT1)
3. Palmityl-CoA + 1-palmitoylglycerol 3-phosphate => Coenzyme A + PA(10:0/16:0); catalyst: oleoyl-CoA: lysophosphatidate acyltransferase (LOA1, ALE1, TGL4, SLC1, TGL5)
4. Transport: PA(10:0/16:0) [Mitochondrial Outer Membrane] => PA(10:0/16:0) [Inner Membrane]; transporter: Ups1/Mdm35p heterodimer (UPS1, MDM35)
5. Transport: PA(10:0/16:0) [Endoplasmic Reticulum] => PA(10:0/16:0) [Mitochondrial Outer Membrane]; transporter: ERMES COMPLEX (MMM1, MDM12, MDM10, MDM34)
6. PA(10:0/16:0) + Cytidine triphosphate + Hydrogen Ion => CDP-DG(10:0/16:0) + Pyrophosphate; catalyst: Phosphatidate cytidylyltransferase (CDS1, TAM41); EC 2.7.7.41
7. CDP-DG(10:0/16:0) + Glycerol 3-phosphate => Cytidine monophosphate + PGP(16:0/16:0) + Hydrogen Ion; catalyst: CDP-diacylglycerol--glycerol-3-phosphate 3-phosphatidyltransferase (PGS1); EC 2.7.8.5
8. Water + PGP(16:0/16:0) => PG(16:0/16:0) + Phosphate; catalyst: Phosphatidylglycerophosphatase GEP4, mitochondrial (GEP4); EC 3.1.3.27
9. PG(16:0/16:0) + CDP-DG(16:0/18:0) => Cytidine monophosphate + Hydrogen Ion + CL(10:0/16:0/16:0/18:0); catalyst: Cardiolipin synthase (CMP-forming) (CRD1); EC 2.7.8.41
10. CL(10:0/16:0/16:0/18:0) => CL(10:0/16:0/16:0/18:0) (the change is not specified)
11. CL(10:0/16:0/16:0/18:0) => 1-MLCL(0:0/16:0/16:0/18:0); catalyst: lipase Cldp1 (CENPK1137D_3078)
12. 1-MLCL(0:0/16:0/16:0/18:0) => 2-MLCL(16:0/16:0/18:0/0:0)
13. 2-MLCL(16:0/16:0/18:0/0:0) => 2-MLCL(16:0/16:0/18:0/0:0) (the change is not specified)
14. 2-MLCL(16:0/16:0/18:0/0:0) => CL(10:0/16:0/16:0/18:0); catalyst: transacylase Taz1p (CENPK1137D_1833)

## Proteins
Glycerol-3-phosphate O-acyltransferase 2 (GPT2, P36148); Glycerol-3-phosphate O-acyltransferase 1 (SCT1, P32784); acyl-CoA:lyso-phospholipid acyltransferase (ALE1, Q08548); Probable 1-acyl-sn-glycerol-3-phosphate acyltransferase (SLC1, P33333); Lipase 4 (TGL4, P36165); Lysophosphatidic acid:oleoyl-CoA acyltransferase 1 (LOA1, Q06508); Lipase 5 (TGL5, Q12043); CDP-diacylglycerol--glycerol-3-phosphate 3-phosphatidyltransferase (PGS1, P25578); Phosphatidate cytidylyltransferase, mitochondrial (TAM41, P53230); Phosphatidylglycerophosphatase GEP4, mitochondrial (GEP4, P38812); Protein UPS1, mitochondrial (UPS1, Q05776); Mitochondrial distribution and morphology protein 34 (MDM34, P53083); Phosphatidate cytidylyltransferase (CDS1, P38221); Mitochondrial distribution and morphology protein 35 (MDM35, O60200); Maintenance of mitochondrial morphology protein 1 (MMM1, P41800); Mitochondrial distribution and morphology protein 10 (MDM10, P18409); Mitochondrial distribution and morphology protein 12 (MDM12, Q92328); Cardiolipin synthase (CMP-forming) (CRD1, Q07560); lipase Cldp1 (CENPK1137D_3078, N1P9W4); transacylase Taz1p (CENPK1137D_1833, N1NWI7)

## Metabolites
(2E)-Hexadecenoyl-CoA; 1-MLCL(0:0/16:0/16:0/18:0); 1-palmitoylglycerol 3-phosphate; 2-MLCL(16:0/16:0/18:0/0:0); CDP-DG(10:0/16:0); CDP-DG(16:0/18:0); CL(10:0/16:0/16:0/18:0); Coenzyme A; Cytidine monophosphate; Cytidine triphosphate; Glycerol 3-phosphate; Glycerone phosphate; Hydrogen Ion; NADP; NADPH; PA(10:0/16:0); PG(16:0/16:0); PGP(16:0/16:0); Palmityl-CoA; Phosphate; Pyrophosphate; Water

## References
PMID 8196651, PMID 7961476, PMID 15210723, PMID 7476212, PMID 8789261, PMID 9169874, PMID 11544256, PMID 8196765, PMID 24374639, PMID 7608137, PMID 1332308, PMID 8972579, PMID 8203164